Male whole body metabolic reconstruction, Harvetta. (Digital-Metabolic-Twin-Centre/gpuGEM): Fatty acid oxidation (part 14 of 26)
Organism: Homo sapiens
5233 reactions and 87 genes.

2655. Carnitine O-Acetyltransferase, EC 2.3.1.7
   Acetyl-CoA + L-Carnitine ⇌ CoA + L-Acetylcarnitine  (cytosol)
   Genes: CRAT

2656. Carnitine O-Palmitoyltransferase
   L-Carnitine + "Docosa-4,7,10,13,16-pentaenoyl CoA" ⇌ CoA + "4Z,7Z,10Z,13Z,16Z-Docosapentaenoylcarnitine"  (cytosol)
   Genes: CPT1B or CPT1B or CPT1B or CPT1C or CPT1A or CPT1B

2657. Transport into the Mitochondria (Carnitine)
   "4Z,7Z,10Z,13Z,16Z-Docosapentaenoylcarnitine" [cytosol] ⇌ "4Z,7Z,10Z,13Z,16Z-Docosapentaenoylcarnitine" [mitochondrion]
   Genes: SLC25A20

2658. Carnitine O-Palmitoyltransferase
   L-Carnitine + trans-Octadec-2-enoyl-CoA ⇌ CoA + Elaidic carnitine  (cytosol)
   Genes: CPT1B or CPT1B or CPT1B or CPT1C or CPT1A or CPT1B

2659. "Transport of (9E)-Octadecenoylcarnitine, Mitochondrial"
   Elaidic carnitine [cytosol] ⇌ Elaidic carnitine [mitochondrion]
   Genes: SLC25A20

2660. Carnitine O-Palmitoyltransferase
   L-Carnitine + "(6Z,9Z)-Octadecadienoyl Coenzyme A" ⇌ CoA + "6Z,9Z-Octadecadienoylcarnitine"  (cytosol)
   Genes: CPT1B or CPT1B or CPT1B or CPT1C or CPT1A or CPT1B

2661. Transport into the Mitochondria (Carnitine)
   "6Z,9Z-Octadecadienoylcarnitine" [cytosol] ⇌ "6Z,9Z-Octadecadienoylcarnitine" [mitochondrion]
   Genes: SLC25A20

2662. Carnitine O-Palmitoyltransferase
   L-Carnitine + Linoleoyl-CoA ⇌ CoA + Linoleyl carnitine  (cytosol)
   Genes: CPT1B or CPT1B or CPT1B or CPT1C or CPT1A or CPT1B

2663. Carnitine O-Palmitoyltransferase
   L-Carnitine + Stearidonoyl CoA ⇌ CoA + "6Z,9Z,12Z,15Z-Octadecatetraenoylcarnitine"  (cytosol)
   Genes: CPT1B or CPT1B or CPT1B or CPT1C or CPT1A or CPT1B

2664. Production of Sebacoylcarnitine
   L-Carnitine + Sebacoyl Coenzyme A ⇌ CoA + Sebacoyl Carnitine  (cytosol)
   Genes: CPT1A or CPT1B or CPT1C

2665. Transport of Sebacoyl Carnitine into Cytosol
   Sebacoyl Carnitine [compartment x] ⇌ Sebacoyl Carnitine [cytosol]
   Genes: SLC25A20

2666. Production of Dodecanoylcarnitine
   L-Carnitine + Lauroyl-CoA ⇌ CoA + Lauroyl Carnitine  (cytosol)
   Genes: CPT1A or CPT1B or CPT1C

2667. Transport of Lauroyl Carnitine into Extra Cellular Space
   Lauroyl Carnitine [cytosol] → Lauroyl Carnitine [extracellular space]

2668. Production of 3-Hydroxytetradecenoyl Carnitine
   L-Carnitine + 3-Hydroxy Tetradecenoyl-7 Coenzyme A ⇌ CoA + 3-Hydroxy Tetradecenoyl-7-Carnitine  (cytosol)
   Genes: CPT1A or CPT1B or CPT1C

2669. Excretion of 3-Hydroxy Tetradecenoyl-7-Carnitine
   3-Hydroxy Tetradecenoyl-7-Carnitine [cytosol] → 3-Hydroxy Tetradecenoyl-7-Carnitine [extracellular space]

2670. Production of 3-Hydroxytetradeca Dienoyl Carnitine
   L-Carnitine + "3-Hydroxy Trans5,8Tetradecadienoyl Coenzyme A" ⇌ CoA + "3-Hydroxy Trans5,8Tetradecadienoyl Carnitine"  (cytosol)
   Genes: CPT1A or CPT1B or CPT1C

2671. "Excretion of 3-Hydroxy Trans5,8Tetradecadienoyl Carnitine"
   "3-Hydroxy Trans5,8Tetradecadienoyl Carnitine" [cytosol] → "3-Hydroxy Trans5,8Tetradecadienoyl Carnitine" [extracellular space]

2672. Production of 3-Hydroxytetradecanoylcarnitine
   L-Carnitine + (S)-3-Hydroxytetradecanoyl-CoA ⇌ CoA + 3-Hydroxy-Tetradecanoyl Carnitine  (cytosol)
   Genes: CPT1A or CPT1B or CPT1C

2673. Transport of 3-Hydroxy-Tetradecanoyl Carnitine into Extra Cellular Space
   3-Hydroxy-Tetradecanoyl Carnitine [cytosol] → 3-Hydroxy-Tetradecanoyl Carnitine [extracellular space]

2674. Production of 3-Hydroxyhexadecenoylcarnitine
   L-Carnitine + 3-Hydroxyhexadecenoyl Coenzyme A ⇌ CoA + 3-Hydroxyhexadecenoylcarnitine  (cytosol)
   Genes: CPT1A or CPT1B or CPT1C

2675. Transport of 3-Hydroxyhexadecenoyl Carnitine into Extra Cellular Space
   3-Hydroxyhexadecenoylcarnitine [cytosol] → 3-Hydroxyhexadecenoylcarnitine [extracellular space]

2676. Production of 3-Hydroxy Hexadecadienoyl Carnitine
   L-Carnitine + "3-Hydroxy Trans7,10-Hexadecadienoyl Coenzyme A" ⇌ CoA + "3-Hydroxy Trans7,10-Hexadecadienoyl Carnitine"  (cytosol)
   Genes: CPT1A or CPT1B or CPT1C

2677. "Excretion of 3-Hydroxy Trans7,10-Hexadecadienoyl Carnitine"
   "3-Hydroxy Trans7,10-Hexadecadienoyl Carnitine" [cytosol] → "3-Hydroxy Trans7,10-Hexadecadienoyl Carnitine" [extracellular space]

2678. Production of 3-Hydroxyhexadecanoylcarnitinec
   L-Carnitine + 3-Hydroxyhexadecanoyl Coenzyme A ⇌ CoA + 3-Hydroxyhexadecanoylcarnitine  (cytosol)
   Genes: CPT1A or CPT1B or CPT1C

2679. Transport of 3-Hydroxyhexadecanoyl Carnitine into Extra Cellular Space
   3-Hydroxyhexadecanoylcarnitine [cytosol] → 3-Hydroxyhexadecanoylcarnitine [extracellular space]

2680. Production of 3-Hydroxyoctadecadienoylcarnitine
   L-Carnitine + 3-Hydroxyoctadecadienoyl Coenzyme A ⇌ CoA + 3-Hydroxyoctadecadienoylcarnitine  (cytosol)
   Genes: CPT1A or CPT1B or CPT1C

2681. Transport of 3-Hydroxyoctadecadienoyl Carnitine into Extra Cellular Space
   3-Hydroxyoctadecadienoylcarnitine [cytosol] → 3-Hydroxyoctadecadienoylcarnitine [extracellular space]

2682. Production of 3-Hydroxyoctadecanoylcarnitine
   L-Carnitine + (S)-3-Hydroxyoctadecanoyl Coenzyme A ⇌ CoA + 3-Hydroxyoctadecanoyl Carnitine  (cytosol)
   Genes: CPT1A or CPT1B or CPT1C

2683. Transport of 3-Hydroxyoctadecanoyl Carnitine into Extra Cellular Space
   3-Hydroxyoctadecanoyl Carnitine [cytosol] → 3-Hydroxyoctadecanoyl Carnitine [extracellular space]

2684. Production of Propionylcarnitine
   Propionyl-CoA + L-Carnitine ⇌ CoA + Propionylcarnitine  (cytosol)
   Genes: CPT1A or CPT1B or CPT1C

2685. Production of Butyrylcarnitine
   L-Carnitine + Butyryl-CoA ⇌ CoA + Butyrylcarnitine  (cytosol)
   Genes: CPT1A or CPT1B or CPT1C

2686. Production of Adipoylcarnitine
   L-Carnitine + Adipoyl Coenzyme A ⇌ CoA + Adipoyl Carnitine  (cytosol)
   Genes: CPT1A or CPT1B or CPT1C

2687. Transport of Adipoyl Carnitine into Cytosol
   Adipoyl Carnitine [compartment x] ⇌ Adipoyl Carnitine [cytosol]
   Genes: SLC25A20

2688. Production of Suberylcarnitine
   L-Carnitine + Suberyl Coenzyme A ⇌ CoA + Suberyl Carnitine  (cytosol)
   Genes: CPT1A or CPT1B or CPT1C

2689. Transport of Suberyl Carnitine into Cytosol
   Suberyl Carnitine [compartment x] ⇌ Suberyl Carnitine [cytosol]
   Genes: SLC25A20

2690. Formation of Dodecanedioyl Carnitine
   L-Carnitine + Dodecanedioyl Coenzyme A ⇌ CoA + Dodecanedioyl Carnitine  (cytosol)
   Genes: CPT1A or CPT1B or CPT1C

2691. Transport of Dodecanedioyl Carnitine into Cytosol
   Dodecanedioyl Carnitine [compartment x] ⇌ Dodecanedioyl Carnitine [cytosol]
   Genes: SLC25A20

2692. Transport of 11-Octadecenoyl Carnitine into the Mitochondrial Matrix
   L-Carnitine + 11-Octadecenoyl Coenzyme A ⇌ CoA + Vaccenyl carnitine  (cytosol)
   Genes: CPT1A or CPT1B or CPT1C

2693. Transport of 11-Octadecenoyl Carnitine into the Mitochondrial Matrix
   Vaccenyl carnitine [cytosol] ⇌ Vaccenyl carnitine [mitochondrion]
   Genes: SLC25A20

2694. Transport of 11-Octadecenoyl Carnitine into the Mitochondrial Matrix
   CoA + Vaccenyl carnitine ⇌ L-Carnitine + 11-Octadecenoyl Coenzyme A  (mitochondrion)
   Genes: CPT2

2695. "2, 6 Dimethylheptanoly Coenzyme A Carnitine Transferase"
   CoA + "2,6 Dimethylheptanoyl carnitine" ⇌ L-Carnitine + "2,6 Dimethylheptanoyl Coenzyme A"  (mitochondrion)

2696. Dmnoncrncpt2
   CoA + "4,8-Dimethylnonanoyl Carnitine" ⇌ L-Carnitine + "4,8 Dimethylnonanoyl Coenzyme A"  (mitochondrion)

2697. Carnitine Fatty-Acyl Transferase
   CoA + Heptadecanoyl carnitine ⇌ L-Carnitine + Heptadecanoyl Coenzyme A  (mitochondrion)
   Genes: CPT2

2698. Pentadecanoate Transport into the Mitochondria
   CoA + Pentadecanoylcarnitine ⇌ L-Carnitine + Pentadecanoyl Coenzyme A  (mitochondrion)
   Genes: CPT2

2699. Carnitine Transferase
   CoA + "5Z,8Z,11Z,14Z,17Z-Eicosapentaenoylcarnitine" ⇌ L-Carnitine + "(5Z,8Z,11Z,14Z,17Z)-Icosapentaenoyl-CoA"  (mitochondrion)
   Genes: CPT2

2700. Beta Oxidation of Long Chain Fatty Acid (Odd Chain)
   6 H2O + 6 NAD + 6 CoA + 6 FAD + Pentadecanoyl Coenzyme A → 6 Hydrogen Ion + 6 NADH + 6 Acetyl-CoA + Propionyl-CoA + 6 FADH  (mitochondrion)
   Genes: ACADS or ACADM

2701. "Fatty Acid Beta Oxidation (C15->C13), Mitochondrial"
   H2O + NAD + CoA + FAD + Pentadecanoyl Coenzyme A → Hydrogen Ion + NADH + Acetyl-CoA + FADH + Tridecanoyl Coenzyme A  (mitochondrion)
   Genes: ACADVL and HADHA and HADHB

2702. "Fatty Acid Beta Oxidation (C13->C11), Mitochondrial"
   H2O + NAD + CoA + FAD + Tridecanoyl Coenzyme A → Hydrogen Ion + NADH + Acetyl-CoA + FADH + Undecanoyl Coenzyme A  (mitochondrion)
   Genes: ACADVL and HADHA and HADHB

2703. "Fatty Acid Beta Oxidation (C11->C9), Mitochondrial"
   H2O + NAD + CoA + FAD + Undecanoyl Coenzyme A → Hydrogen Ion + NADH + Acetyl-CoA + FADH + Nonanoyl Coenzyme A  (mitochondrion)
   Genes: ACADM and ECHS1 and HADH and ACAA2

2704. "Fatty Acid Beta Oxidation (C9->C7), Mitochondrial"
   H2O + NAD + CoA + FAD + Nonanoyl Coenzyme A → Hydrogen Ion + NADH + Acetyl-CoA + FADH + Heptanoyl Coenzyme A  (mitochondrion)
   Genes: ACADM and ECHS1 and HADH and ACAA2

2705. "Fatty Acid Beta Oxidation (C7->C5), Mitochondrial"
   H2O + NAD + CoA + FAD + Heptanoyl Coenzyme A → Hydrogen Ion + NADH + Acetyl-CoA + FADH + Pentanoyl Coenzyme A  (mitochondrion)
   Genes: ACADM and ECHS1 and HADH and ACAA2

2706. "Fatty Acid Beta Oxidation (C5->C3), Mitochondrial"
   H2O + NAD + CoA + FAD + Pentanoyl Coenzyme A → Hydrogen Ion + NADH + Acetyl-CoA + Propionyl-CoA + FADH  (mitochondrion)
   Genes: ACADS and ECHS1 and HADH and ACAA2

2707. Beta Oxidation of Long Chain Fatty Acid (Odd Chain)
   7 H2O + 7 NAD + 7 CoA + 7 FAD + Heptadecanoyl Coenzyme A → 7 Hydrogen Ion + 7 NADH + 7 Acetyl-CoA + Propionyl-CoA + 7 FADH  (mitochondrion)
   Genes: ACADM

2708. "Fatty Acid Beta Oxidation (C17->C15), Mitochondrial"
   H2O + NAD + CoA + FAD + Heptadecanoyl Coenzyme A → Hydrogen Ion + NADH + Acetyl-CoA + FADH + Pentadecanoyl Coenzyme A  (mitochondrion)
   Genes: ACADVL and HADHA and HADHB

2709. Beta Oxidation of Long Chain Fatty Acid
   H2O + NAD + CoA + "4,8 Dimethylnonanoyl Coenzyme A" → Hydrogen Ion + NADH + Acetyl-CoA + "2,6 Dimethylheptanoyl Coenzyme A"  (mitochondrion)
   Genes: ACADM

2710. Beta Oxidation Fatty Acid, EC 4.2.1.74
   5 H2O + 5 NAD + 5 CoA + 4 FAD + 11-Octadecenoyl Coenzyme A → 5 Hydrogen Ion + 5 NADH + 5 Acetyl-CoA + 4 FADH + Octanoyl-CoA  (mitochondrion)
   Genes: ACADS or ACADM

2711. "Fatty Acid Beta Oxidation (C18:1->C16:1), Mitochondrial"
   H2O + NAD + CoA + FAD + 11-Octadecenoyl Coenzyme A → Hydrogen Ion + NADH + Acetyl-CoA + FADH + Palmitoleyl CoA  (mitochondrion)
   Genes: ACADVL and HADHA and HADHB

2712. Beta Oxidation Fatty Acid
   4 H2O + 4 NAD + 4 CoA + 3 FAD + Palmitoleyl CoA → 4 Hydrogen Ion + 4 NADH + 4 Acetyl-CoA + 3 FADH + Octanoyl-CoA  (mitochondrion)
   Genes: ACADS or ACADM

2713. "Fatty Acid Beta Oxidation (C16:1->C14:1), Mitochondrial"
   H2O + NAD + CoA + FAD + Palmitoleyl CoA → Hydrogen Ion + NADH + Acetyl-CoA + FADH + 7-Tetradecenoyl Coenzyme A  (mitochondrion)
   Genes: ACADVL and HADHA and HADHB

2714. "Fatty Acid Beta Oxidation (C14:1->C12:1), Mitochondrial"
   H2O + NAD + CoA + FAD + 7-Tetradecenoyl Coenzyme A → Hydrogen Ion + NADH + Acetyl-CoA + FADH + 5-Dodecenoyl Coenzyme A  (mitochondrion)
   Genes: ACADVL and HADHA and HADHB

2715. "Fatty Acid Beta Oxidation (C12:1->C10:1), Mitochondrial"
   H2O + NAD + CoA + FAD + 5-Dodecenoyl Coenzyme A → Hydrogen Ion + NADH + Acetyl-CoA + FADH + 3-Decenoyl Coenzyme A  (mitochondrion)
   Genes: ACADM and ECHS1 and HADH and ACAA2

2716. "Fatty Acid Beta Oxidation (C14:1->C14:1Oh), Mitochondrial"
   H2O + FAD + 7-Tetradecenoyl Coenzyme A → FADH + 3-Hydroxy Tetradecenoyl-7 Coenzyme A  (mitochondrion)
   Genes: ACADVL and HADHA

2717. Transport of 3-Hydroxytetradecenoyl Coenzyme A from Mitochondria into Cytosol
   3-Hydroxy Tetradecenoyl-7 Coenzyme A [mitochondrion] ⇌ 3-Hydroxy Tetradecenoyl-7 Coenzyme A [cytosol]
   Genes: DBI

2718. Production of 3-Hydroxyhexadecenoylcoa
   H2O + FAD + Palmitoleyl CoA → FADH + 3-Hydroxyhexadecenoyl Coenzyme A  (mitochondrion)
   Genes: ACADVL and HADHA

2719. Transport of 3-Hydroxyhexadecenoylcoa from Mitochondria into the Cytosol
   3-Hydroxyhexadecenoyl Coenzyme A [mitochondrion] ⇌ 3-Hydroxyhexadecenoyl Coenzyme A [cytosol]
   Genes: DBI

2720. Carnitine O-Palmitoyltransferase, EC 2.3.1.21
   CoA + Dodecanoylcarnitine ⇌ L-Carnitine + Lauroyl-CoA  (cytosol)
   Genes: CPT1A or CPT1C or CPT1B

2721. Carnitine O-Palmitoyltransferase, EC 2.3.1.21
   CoA + Octadecatrienoylcarnitine ⇌ L-Carnitine + Alpha-Linolenoyl-CoA  (cytosol)
   Genes: CPT1A or CPT1C or CPT1B

2722. Carnitine Fatty-Acyl Transferase
   L-Carnitine + Heptadecanoyl Coenzyme A ⇌ CoA + Heptadecanoyl carnitine  (cytosol)
   Genes: CPT1B or CPT1B or CPT1A or CPT1C or CPT1B

2723. Carnitine O-Palmitoyltransferase
   L-Carnitine + Gamma-linolenoyl-CoA ⇌ CoA + Gamma-linolenyl carnitine  (cytosol)
   Genes: CPT1B or CPT1B or CPT1B or CPT1C or CPT1A or CPT1B

2724. Transport into the Mitochondria (Carnitine)
   Gamma-linolenyl carnitine [cytosol] ⇌ Gamma-linolenyl carnitine [mitochondrion]
   Genes: SLC25A20

2725. Carnitine Fatty-Acyl Transferase
   L-Carnitine + Pentadecanoyl Coenzyme A ⇌ CoA + Pentadecanoylcarnitine  (cytosol)
   Genes: CPT1B or CPT1B or CPT1B or CPT1A or CPT1C or CPT1B

2726. Carnitine O-Palmitoyltransferase
   L-Carnitine + "(5Z,8Z,11Z,14Z,17Z)-Icosapentaenoyl-CoA" ⇌ CoA + "5Z,8Z,11Z,14Z,17Z-Eicosapentaenoylcarnitine"  (cytosol)
   Genes: CPT1B or CPT1B or CPT1B or CPT1C or CPT1A or CPT1B

2727. Beta Oxidation of Long Chain Fatty Acid
   6 H2O + 6 NAD + 6 CoA + 6 FAD + Tetradecanoyl-CoA → 6 Hydrogen Ion + 6 NADH + 7 Acetyl-CoA + 6 FADH  (mitochondrion)
   Genes: ACADS or ACADM

2728. Acyl-CoA Oxidase
   Ubiquinone-1 + Tetradecanoyl-CoA → QH2 + (2E)-Tetradecenoyl Coenzyme A  (mitochondrion)
   Genes: ACOX3 or ACOX1

2729. (S)-3-Hydroxytetradecanoyl Coenzyme A Hydro-Lyase, EC 4.2.1.17
   H2O + (2E)-Tetradecenoyl Coenzyme A → (S)-3-Hydroxytetradecanoyl-CoA  (mitochondrion)
   Genes: HADHA and EHHADH and ECHS1

2730. (S)-3-Hydroxytetradecanoyl Coenzyme A:NAD+ Oxidoreductase, EC 1.1.1.35
   NAD + (S)-3-Hydroxytetradecanoyl-CoA → Hydrogen Ion + NADH + 3-Oxotetradecanoyl-CoA  (mitochondrion)
   Genes: HADHA and EHHADH and HADH

2731. Lauroyl Coenzyme A:Acetyl Coenzyme A C-Acyltransferase, EC 2.3.1.16
   CoA + 3-Oxotetradecanoyl-CoA → Acetyl-CoA + Lauroyl-CoA  (mitochondrion)
   Genes: (ACAA2 and HADHB) or (HADHB and ACAA1)

2732. Acyl-CoA Oxidase
   Ubiquinone-1 + Lauroyl-CoA → QH2 + (2E)-Dodecenoyl-CoA  (mitochondrion)
   Genes: ACOX3 or ACOX1

2733. "Fatty Acid Beta Oxidation (C12->C10), Mitochondrial"
   H2O + NAD + CoA + FAD + Lauroyl-CoA → Hydrogen Ion + NADH + Acetyl-CoA + FADH + Decanoyl-CoA (n-C10:0CoA)  (mitochondrion)
   Genes: ACADM and ECHS1 and HADH and ACAA2

2734. Acyl-CoA Oxidase
   Ubiquinone-1 + Decanoyl-CoA (n-C10:0CoA) → QH2 + (2E)-Decenoyl-CoA  (mitochondrion)
   Genes: ACOX3 or ACOX1

2735. "Fatty Acid Beta Oxidation (C10->Ohc10), Mitochondrial"
   H2O + FAD + Decanoyl-CoA (n-C10:0CoA) → FADH + (S)-Hydroxydecanoyl-CoA  (mitochondrion)
   Genes: ACADM and ECHS1

2736. "Fatty Acid Beta Oxidation (C10->C8), Mitochondrial"
   H2O + NAD + CoA + FAD + Decanoyl-CoA (n-C10:0CoA) → Hydrogen Ion + NADH + Acetyl-CoA + FADH + Octanoyl-CoA  (mitochondrion)
   Genes: ACADM and ECHS1 and HADH and ACAA2

2737. "Fatty Acid Beta Oxidation (C12->Ohc12), Mitochondrial"
   H2O + FAD + Lauroyl-CoA → FADH + (S)-3-Hydroxydodecanoyl-CoA  (mitochondrion)
   Genes: ACADM and ECHS1

2738. Transport of (S)-3-Hydroxytetradecanoyl Coenzyme A from Mitochondria into the Cytosol
   (S)-3-Hydroxytetradecanoyl-CoA [mitochondrion] ⇌ (S)-3-Hydroxytetradecanoyl-CoA [cytosol]
   Genes: DBI

2739. "Fatty Acid Beta Oxidation (C14->C12), Mitochondrial"
   H2O + NAD + CoA + FAD + Tetradecanoyl-CoA → Hydrogen Ion + NADH + Acetyl-CoA + FADH + Lauroyl-CoA  (mitochondrion)
   Genes: ACADVL and HADHA and HADHB

2740. "Fatty Acid Beta Oxidation (C14->C14Oh), Mitochondrial"
   H2O + FAD + Tetradecanoyl-CoA → FADH + (S)-3-Hydroxytetradecanoyl-CoA  (mitochondrion)
   Genes: ACADVL and HADHA

2741. Beta Oxidation of Fatty Acid
   5 H2O + 2 Oxygen + 5 NAD + 5 CoA + Gamma-linolenoyl-CoA → 5 Hydrogen Ion + 5 NADH + 5 Acetyl-CoA + 2 Hydrogen peroxide + Octanoyl-CoA  (mitochondrion)
   Genes: ACADM or ACADS

2742. "Fatty Acid Beta Oxidation (C18:3->C16:3), Mitochondrial"
   H2O + NAD + CoA + FAD + Gamma-linolenoyl-CoA → Hydrogen Ion + NADH + Acetyl-CoA + FADH + "4,7,10-Hexadecatrienoyl Coenzyme A"  (mitochondrion)
   Genes: ACADVL and HADHA and HADHB

2743. Beta Oxidation of Fatty Acid
   5 H2O + 5 NAD + 5 CoA + 3 FAD + Linoleoyl-CoA → 5 Hydrogen Ion + 5 NADH + 5 Acetyl-CoA + 3 FADH + Octanoyl-CoA  (mitochondrion)
   Genes: ACADM or ACADS

2744. "Fatty Acid Beta Oxidation (C18:2->C16:2), Mitochondrial"
   H2O + NAD + CoA + FAD + Linoleoyl-CoA → Hydrogen Ion + NADH + Acetyl-CoA + FADH + "7,10-Hexadecadienoyl Coenzyme A"  (mitochondrion)
   Genes: ACADVL and HADHA and HADHB

2745. "Fatty Acid Beta Oxidation (C16:2->C14:2), Mitochondrial"
   H2O + NAD + CoA + FAD + "7,10-Hexadecadienoyl Coenzyme A" → Hydrogen Ion + NADH + Acetyl-CoA + FADH + "5,8-Tetradecadienoyl Coenzyme A"  (mitochondrion)
   Genes: ACADVL and HADHA and HADHB

2746. "Fatty Acid Beta Oxidation (C14:2->C12:2), Mitochondrial"
   H2O + NAD + CoA + FAD + "5,8-Tetradecadienoyl Coenzyme A" → Hydrogen Ion + NADH + Acetyl-CoA + FADH + "3,6-Dodecadienoyl Coenzyme A"  (mitochondrion)
   Genes: ACADVL and HADHA and HADHB

2747. "Isomerization (C12:2), Mitochondrial"
   "3,6-Dodecadienoyl Coenzyme A" → "2,6-Dodecadienoyl Coenzyme A"  (mitochondrion)
   Genes: ECI1

2748. "Fatty Acid Beta Oxidation (C12:2->C10:1), Mitochondrial"
   H2O + NAD + CoA + "2,6-Dodecadienoyl Coenzyme A" → Hydrogen Ion + NADH + Acetyl-CoA + 4-Decenoyl Coenzyme A  (mitochondrion)
   Genes: ECHS1 and HADH and ACAA2

2749. "Fatty Acid Beta Oxidation (C18:2->C18:2Oh), Mitochondrial"
   H2O + FAD + Linoleoyl-CoA → FADH + 3-Hydroxyoctadecadienoyl Coenzyme A  (mitochondrion)
   Genes: ACADVL and HADHA

2750. Transport of 3-Hydroxyoctadecadienoyl Coenzyme A from Mitochondria into Cytosol
   3-Hydroxyoctadecadienoyl Coenzyme A [mitochondrion] ⇌ 3-Hydroxyoctadecadienoyl Coenzyme A [cytosol]
   Genes: DBI

2751. Beta Oxidation of Fatty Acid
   5 H2O + 5 NAD + 5 CoA + 3 FAD + "(6Z,9Z)-Octadecadienoyl Coenzyme A" → 5 Hydrogen Ion + 5 NADH + 5 Acetyl-CoA + 3 FADH + Octanoyl-CoA  (mitochondrion)
   Genes: ACADM or ACADS

2752. "Fatty Acid Beta Oxidation Trans (C18:2->C16:2), Mitochondrial"
   H2O + NAD + CoA + FAD + "(6Z,9Z)-Octadecadienoyl Coenzyme A" → Hydrogen Ion + NADH + Acetyl-CoA + FADH + "Trans7,10-Hexadecadienoyl Coenzyme A"  (mitochondrion)
   Genes: ACADVL and HADHA and HADHB

2753. "Fatty Acid Beta Oxidation (C16:2->C16:2Oh), Mitochondrial"
   H2O + FAD + "Trans7,10-Hexadecadienoyl Coenzyme A" → FADH + "3-Hydroxy Trans7,10-Hexadecadienoyl Coenzyme A"  (mitochondrion)
   Genes: ACADVL and HADHA

2754. "Transport of 3-Hydroxy Trans7, 10-Hexadecadienoylcoa from Mitochondria into Cytosol"
   "3-Hydroxy Trans7,10-Hexadecadienoyl Coenzyme A" [mitochondrion] ⇌ "3-Hydroxy Trans7,10-Hexadecadienoyl Coenzyme A" [cytosol]
   Genes: DBI

2755. "Fatty Acid Beta Oxidation Trans (C16:2->C14:2), Mitochondrial"
   H2O + NAD + CoA + FAD + "Trans7,10-Hexadecadienoyl Coenzyme A" → Hydrogen Ion + NADH + Acetyl-CoA + FADH + "Trans5,8Tetradecadienoyl Coenzyme A"  (mitochondrion)
   Genes: ACADVL and HADHA and HADHB

2756. "Fatty Acid Beta Oxidation (C14:2->C14:2Oh), Mitochondrial"
   H2O + FAD + "Trans5,8Tetradecadienoyl Coenzyme A" → FADH + "3-Hydroxy Trans5,8Tetradecadienoyl Coenzyme A"  (mitochondrion)
   Genes: ACADVL and HADHA

2757. Transport of 3-Hydroxytetradeca Dienoyl Coenzyme A from Mitochondria into Cytosol
   "3-Hydroxy Trans5,8Tetradecadienoyl Coenzyme A" [mitochondrion] ⇌ "3-Hydroxy Trans5,8Tetradecadienoyl Coenzyme A" [cytosol]
   Genes: DBI

2758. "Fatty Acid Beta Oxidation Trans (C14:2->C12:2), Mitochondrial"
   H2O + NAD + CoA + FAD + "Trans5,8Tetradecadienoyl Coenzyme A" → Hydrogen Ion + NADH + Acetyl-CoA + FADH + "Trans3,6Dodecadienoyl Coenzyme A"  (mitochondrion)
   Genes: ACADVL and HADHA and HADHB

2759. "Isomerization Trans (C12:2), Mitochondrial"
   "Trans3,6Dodecadienoyl Coenzyme A" → "Trans2,6Dodecadienoyl Coenzyme A"  (mitochondrion)
   Genes: ECI1

2760. "Fatty Acid Beta Oxidation Trans (C12:2->C10:1), Mitochondrial"
   H2O + NAD + CoA + "Trans2,6Dodecadienoyl Coenzyme A" → Hydrogen Ion + NADH + Acetyl-CoA + Trans4Decenoyl Coenzyme A  (mitochondrion)
   Genes: ECHS1 and HADH and ACAA2

2761. "Fatty Acid Beta Oxidation Trans (C10:1->C10:2), Mitochondrial"
   FAD + Trans4Decenoyl Coenzyme A → FADH + Cis2Trans4Decadienoyl Coenzyme A  (mitochondrion)
   Genes: ACADM

2762. Beta Oxidation Fatty Acid
   5 H2O + 5 NAD + 5 CoA + 4 FAD + trans-Octadec-2-enoyl-CoA → 5 Hydrogen Ion + 5 NADH + 5 Acetyl-CoA + 4 FADH + Octanoyl-CoA  (mitochondrion)
   Genes: ACADS or ACADM

2763. Beta Oxidation of Fatty Acid
   H2O + NAD + CoA + FAD + "8Z,11Z,14Z-eicosatrienoyl-CoA" → Hydrogen Ion + NADH + Acetyl-CoA + FADH + Gamma-linolenoyl-CoA  (mitochondrion)
   Genes: ACADS or ACADM

2764. Beta Oxidation of Fatty Acid
   2 H2O + 2 NAD + 2 CoA + "Docosa-4,7,10,13,16-pentaenoyl CoA" → 2 Hydrogen Ion + 2 NADH + 2 Acetyl-CoA + Gamma-linolenoyl-CoA  (mitochondrion)
   Genes: ACADM or ACADS

2765. Beta Oxidation of Long Chain Fatty Acid
   H2O + Oxygen + NAD + CoA + "Docosa-4,7,10,13,16-pentaenoyl CoA" → Hydrogen Ion + NADH + Acetyl-CoA + Hydrogen peroxide + "(5Z,8Z,11Z,14Z,17Z)-Icosapentaenoyl-CoA"  (mitochondrion)
   Genes: ACADS or ACADM

2766. "Fatty Acid Beta Oxidation (C22:5->C22:6), Mitochondrial"
   FAD + "Docosa-4,7,10,13,16-pentaenoyl CoA" → FADH + "2,4,7,10,13,16-Docosahexenoyl Coenzyme A"  (mitochondrion)
   Genes: ACADVL

2767. "Fatty Acid Beta Oxidation (C18:4->C16:4), Mitochondrial"
   H2O + NAD + CoA + FAD + Stearidonoyl CoA → Hydrogen Ion + NADH + Acetyl-CoA + FADH + "4,7,10,13-Hexadecatetraenoyl Coenzyme A"  (mitochondrion)
   Genes: ACADVL and HADHA and HADHB

2768. "Fatty Acid Beta Oxidation (C22:6->C22:7), Mitochondrial"
   FAD + Cervonyl Coenzyme A → FADH + "2,4,7,10,13,16,19-Docosaheptenoyl Coenzyme A"  (mitochondrion)
   Genes: ACADVL

2769. Beta Oxidation of Long Chain Fatty Acid
   7 H2O + 7 NAD + 7 CoA + 7 FAD + Palmityl-CoA → 7 Hydrogen Ion + 7 NADH + 8 Acetyl-CoA + 7 FADH  (mitochondrion)
   Genes: ACADM or ACADS

2770. Beta Oxidation of Long Chain Fatty Acid
   4 H2O + 4 NAD + 4 CoA + 4 FAD + Palmityl-CoA → 4 Hydrogen Ion + 4 NADH + 4 Acetyl-CoA + 4 FADH + Octanoyl-CoA  (mitochondrion)
   Genes: ACADS or ACADM

2771. Palmitoyl Coenzyme A:Oxygen 2-Oxidoreductase
   Palmityl-CoA + Ubiquinone-1 → (2E)-Hexadecenoyl-CoA + QH2  (mitochondrion)
   Genes: ACADVL or ACOX3 or ACADL or ACADM or ACOX1

2772. Beta Oxidation Fatty Acid
   4 H2O + 4 NAD + 4 CoA + 3 FAD + (2E)-Hexadecenoyl-CoA → 4 Hydrogen Ion + 4 NADH + 4 Acetyl-CoA + 3 FADH + Octanoyl-CoA  (mitochondrion)
   Genes: ACADM or ACADS

2773. "Fatty Acid Beta Oxidation (C16->C14), Mitochondrial"
   H2O + NAD + CoA + FAD + Palmityl-CoA → Hydrogen Ion + NADH + Acetyl-CoA + FADH + Tetradecanoyl-CoA  (mitochondrion)
   Genes: ACADVL and HADHA and HADHB

2774. "Fatty Acid Beta Oxidation (C16->C16Oh), Mitochondrial"
   H2O + FAD + Palmityl-CoA → FADH + 3-Hydroxyhexadecanoyl Coenzyme A  (mitochondrion)
   Genes: ACADVL and HADHA

2775. Transport of 3-Hydroxyhexadecanoylcoa from Mitochondria into the Cytosol
   3-Hydroxyhexadecanoyl Coenzyme A [mitochondrion] ⇌ 3-Hydroxyhexadecanoyl Coenzyme A [cytosol]
   Genes: DBI

2776. Beta Oxidation of Long Chain Fatty Acid
   H2O + NAD + CoA + FAD + Stearoyl-CoA → Hydrogen Ion + NADH + Acetyl-CoA + FADH + Palmityl-CoA  (mitochondrion)
   Genes: ACADM or ACADM or ACADS or ACADS

2777. "Fatty Acid Beta Oxidation (C18->C18Oh), Mitochondrial"
   H2O + FAD + Stearoyl-CoA → FADH + (S)-3-Hydroxyoctadecanoyl Coenzyme A  (mitochondrion)
   Genes: ACADVL and HADHA

2778. Transport of (S)-3-Hydroxyoctadecanoyl Coenzyme A from Mitochondria into the Cytosol
   (S)-3-Hydroxyoctadecanoyl Coenzyme A [mitochondrion] ⇌ (S)-3-Hydroxyoctadecanoyl Coenzyme A [cytosol]
   Genes: DBI

2779. "Fatty Acid Beta Oxidation (C8:1->C6:1), Mitochondrial"
   H2O + NAD + CoA + FAD + 5-Octenoyl Coenzyme A → Hydrogen Ion + NADH + Acetyl-CoA + FADH + 3-Hexenoyl Coenzyme A  (mitochondrion)
   Genes: ACADM and ECHS1 and HADH and ACAA2

2780. "Isomerization (C6:1), Mitochondrial"
   3-Hexenoyl Coenzyme A → trans-2-Hexenoyl-CoA  (mitochondrion)
   Genes: ECI1

2781. "Fatty Acid Beta Oxidation (C6:1->C4:0), Mitochondrial"
   H2O + NAD + CoA + trans-2-Hexenoyl-CoA → Hydrogen Ion + NADH + Acetyl-CoA + Butyryl-CoA  (mitochondrion)
   Genes: ECHS1 and HADH and ACAA2

2782. Dodecenoyl Coenzyme A Isomerase
   "Trans-2-Cis,Cis-5,8-Tetradecatrienoyl Coenzyme A" ⇌ "(3E,5Z,8Z)-Tetradecatrienoyl Coenzyme A"  (mitochondrion)
   Genes: ECI1 or ECI2 or EHHADH

2783. RE3000M
   "(3E,5Z,8Z)-Tetradecatrienoyl Coenzyme A" ⇌ "Trans-2-Cis,Cis-4,8-Tetradecatrienoyl Coenzyme A"  (mitochondrion)
   Genes: ECH1

2784. Acyl Coenzyme A Oxidase
   Oxygen + "Cis,Cis-Myristo-5,8-Dienoyl Coenzyme A" → Hydrogen peroxide + "Trans-2-Cis,Cis-5,8-Tetradecatrienoyl Coenzyme A"  (mitochondrion)
   Genes: ACOX1

2785. Beta Oxidation Fatty Acid
   H2O + NAD + CoA + FAD + Eicosatetranoyl coenzyme A → Hydrogen Ion + NADH + Acetyl-CoA + FADH + Stearidonoyl CoA  (mitochondrion)
   Genes: ACADS or ACADM

2786. RE3110C
   Hydrogen Ion + Stearidonoyl CoA + Malonyl-CoA → CO2 + CoA + "3-Keto-Eicosa-8,11,14,17-All-Cis-Tetraenoyl Coenzyme A"  (cytosol)
   Genes: ELOVL4 or ELOVL6 or ELOVL5 or ELOVL2

2787. RE3112C
   Hydrogen Ion + NADPH + "3-Keto-Eicosa-8,11,14,17-All-Cis-Tetraenoyl Coenzyme A" ⇌ NADP + "3(S)-Hydroxy-All-Cis-8,11,14,17-Eicosatetraenoyl Coenzyme A"  (cytosol)

2788. RE3113C
   "3(S)-Hydroxy-All-Cis-8,11,14,17-Eicosatetraenoyl Coenzyme A" ⇌ H2O + "Eicosa-2E,8Z,11Z,14Z,17Z-Pentaenoyl Coenzyme A"  (cytosol)

2789. RE3119C
   Hydrogen Ion + NADPH + "2-Trans-7,10,13,16,19-All-Cis-Docosahexaenoyl Coenzyme A" ⇌ NADP + Clupanodonyl CoA  (cytosol)

2790. RE3120C
   Hydrogen Ion + "(5Z,8Z,11Z,14Z,17Z)-Icosapentaenoyl-CoA" + Malonyl-CoA → CO2 + CoA + "3-Oxo-Docosa-7,10,13,16,19-All-Cis-Pentaenoyl Coenzyme A"  (cytosol)
   Genes: ELOVL4 or ELOVL6 or ELOVL5 or ELOVL2

2791. RE3121C
   Hydrogen Ion + NADPH + "3-Oxo-Docosa-7,10,13,16,19-All-Cis-Pentaenoyl Coenzyme A" ⇌ NADP + "3(S)-Hydroxy-Docosa-7,10,13,16,19-All-Cis-Pentaenoyl Coenzyme A"  (cytosol)

2792. RE3122C
   "3(S)-Hydroxy-Docosa-7,10,13,16,19-All-Cis-Pentaenoyl Coenzyme A" ⇌ H2O + "2-Trans-7,10,13,16,19-All-Cis-Docosahexaenoyl Coenzyme A"  (cytosol)

2793. RE3151C
   Hydrogen Ion + Arachidonyl-CoA + Malonyl-CoA → CO2 + CoA + "3-Oxo-Docosa-7,10,13,16-All-Cis-Tetraenoyl Coenzyme A"  (cytosol)
   Genes: ELOVL4 or ELOVL6 or ELOVL5 or ELOVL2

2794. RE3152C
   Hydrogen Ion + NADPH + "3-Oxo-Docosa-7,10,13,16-All-Cis-Tetraenoyl Coenzyme A" ⇌ NADP + "3(S)-Hydroxy-Docosa-7,10,13,16-All-Cis-Tetraenoyl Coenzyme A"  (cytosol)

2795. RE3153C
   "3(S)-Hydroxy-Docosa-7,10,13,16-All-Cis-Tetraenoyl Coenzyme A" ⇌ H2O + "2E,7Z,10Z,13Z,16Z-Docosapentaenoyl Coenzyme A"  (cytosol)

2796. RE3161C
   Hydrogen Ion + Linoleoyl-CoA + Malonyl-CoA → CO2 + CoA + "3-Oxoeicosa-Cis,Cis-11,14-Dienoyl Coenzyme A"  (cytosol)
   Genes: ELOVL4 or ELOVL6 or ELOVL5 or ELOVL2

2797. RE3162C
   Hydrogen Ion + NADPH + "3-Oxoeicosa-Cis,Cis-11,14-Dienoyl Coenzyme A" ⇌ NADP + "(3S)-Hydroxy-Eicosa-Cis,Cis-11,14-Dienoyl Coenzyme A"  (cytosol)

2798. RE3163C
   "(3S)-Hydroxy-Eicosa-Cis,Cis-11,14-Dienoyl Coenzyme A" ⇌ H2O + "Trans,Cis,Cis-2,11,14-Eicosatrienoyl Coenzyme A"  (cytosol)

2799. RE3164C
   Hydrogen Ion + NADPH + "Trans,Cis,Cis-2,11,14-Eicosatrienoyl Coenzyme A" ⇌ NADP + "(11Z,14Z)-Icosadienoyl Coenzyme A"  (cytosol)

2800. "Acylcoa Hydrolase, Cis, Cis-11, 14-Eicosadienoyl Coenzyme A"
   H2O + "(11Z,14Z)-Icosadienoyl Coenzyme A" → Hydrogen Ion + CoA + Eicosadienoic acid  (cytosol)

2801. "Hydrolysis of Trans, Cis, Cis-2, 11, 14-Eicosatrienoyl Coenzyme A to Trans, Cis, Cis-2, 11, 14-Eicosatrienoic Acid"
   H2O + "Trans,Cis,Cis-2,11,14-Eicosatrienoyl Coenzyme A" → Hydrogen Ion + CoA + "Trans,Cis,Cis-2,11,14-Eicosatrienoic Acid"  (cytosol)
   Genes: ACOT1 or ACOT7 or ACOT11 or ACOT13

2802. Fatty-Acid- Coenzyme A Ligase
   ATP + CoA + Pristanic acid → AMP + Pyrophosphate + Pristanoyl Coenzyme A  (cytosol)
   Genes: SLC27A2

2803. Fatty-Acid- Coenzyme A Ligase, EC 6.2.1.3
   ATP + CoA + Alpha-Linolenic acid → AMP + Pyrophosphate + Alpha-Linolenoyl-CoA  (cytosol)
   Genes: ACSL1

2804. Fatty-Acid- Coenzyme A Ligase
   ATP + CoA + Docosahexaenoic acid → AMP + Pyrophosphate + Cervonyl Coenzyme A  (cytosol)
   Genes: ACSL1

2805. Beta Oxidation Fatty Acid
   5 H2O + 5 NAD + 5 CoA + 4 FAD + Oleoyl-CoA → 5 Hydrogen Ion + 5 NADH + 5 Acetyl-CoA + 4 FADH + Octanoyl-CoA  (mitochondrion)
   Genes: ACADM or ACADS

2806. Beta Oxidation of Fatty Acid
   5 H2O + 5 NAD + 5 CoA + 2 FAD + Alpha-Linolenoyl-CoA → 5 Hydrogen Ion + 5 NADH + 5 Acetyl-CoA + 2 FADH + Octanoyl-CoA  (mitochondrion)
   Genes: ACADM or ACADS

2807. Beta Oxidation of Long Chain Fatty Acid
   3 NAD + 3 CoA + 3 Oxygen + 3 H2O + Nervonyl CoA → 3 Hydrogen Ion + 3 NADH + 3 Acetyl-CoA + 3 Hydrogen peroxide + Oleoyl-CoA  (compartment x)
   Genes: (HSD17B4 and ACAA1 and ACOX1) or (ACOX1 and ACAA1 and EHHADH) or (ACOX1 and HSD17B4 and ACAA1) or (ACAA1 and ACOX1 and EHHADH)

2808. Acetyl Coenzyme A C-Acyltransferase
   CoA + 3-Oxolinoleoyl Coenzyme A ⇌ Acetyl-CoA + "Cis,Cis-Palmito-7,10-Dienoyl Coenzyme A"  (compartment x)
   Genes: ACAA1

2809. RE1517X
   FAD + "Cis,Cis-Palmito-7,10-Dienoyl Coenzyme A" ⇌ FADH + "Trans,Cis,Cis-2,7,10-Hexadecatrienoyl Coenzyme A"  (compartment x)
   Genes: ACOX1 or ACOX3

2810. Enoyl Coenzyme A Hydratase
   H2O + "Trans,Cis,Cis-2,7,10-Hexadecatrienoyl Coenzyme A" ⇌ "(3S)-3-Hydroxy-cis,cis-palmito-7,10-dienoyl-CoA"  (compartment x)
   Genes: EHHADH

2811. 3-Hydroxyacyl Coenzyme A Dehydrogenase
   NAD + "(3S)-3-Hydroxy-cis,cis-palmito-7,10-dienoyl-CoA" ⇌ Hydrogen Ion + NADH + "3-Oxo-Cis,Cis-7,10-Hexadecadienoyl Coenzyme A"  (compartment x)
   Genes: HSD17B4 or EHHADH

2812. Acetyl Coenzyme A C-Acyltransferase
   CoA + "3-Oxo-Cis,Cis-7,10-Hexadecadienoyl Coenzyme A" ⇌ Acetyl-CoA + "Cis,Cis-Myristo-5,8-Dienoyl Coenzyme A"  (compartment x)
   Genes: ACAA1

2813. RE1518X
   FAD + "Cis,Cis-Myristo-5,8-Dienoyl Coenzyme A" → FADH + "Trans-2-Cis,Cis-5,8-Tetradecatrienoyl Coenzyme A"  (compartment x)
   Genes: ACOX1 or ACOX3

2814. Enoyl Coenzyme A Hydratase
   H2O + "Trans-2-Cis,Cis-5,8-Tetradecatrienoyl Coenzyme A" ⇌ "3(S)-Hydroxy-5Z,8Z-Tetradecadienoyl Coenzyme A"  (compartment x)
   Genes: EHHADH

2815. 3-Hydroxyacyl Coenzyme A Dehydrogenase
   NAD + "3(S)-Hydroxy-5Z,8Z-Tetradecadienoyl Coenzyme A" ⇌ Hydrogen Ion + NADH + "3-Oxo-Cis,Cis-5,8-Tetradecadienoyl Coenzyme A"  (compartment x)
   Genes: HSD17B4 or EHHADH

2816. Acetyl Coenzyme A C-Acyltransferase
   CoA + "3-Oxo-Cis,Cis-5,8-Tetradecadienoyl Coenzyme A" ⇌ Acetyl-CoA + "cis,cis-3,6-Dodecadienoyl-CoA"  (compartment x)
   Genes: ACAA1

2817. Dodecenoyl Coenzyme A Isomerase
   "cis,cis-3,6-Dodecadienoyl-CoA" ⇌ "trans,cis-Lauro-2,6-dienoyl-CoA"  (compartment x)
   Genes: ECI2 or EHHADH

2818. Enoyl Coenzyme A Hydratase
   H2O + "trans,cis-Lauro-2,6-dienoyl-CoA" ⇌ (3S)-3-Hydroxydodec-cis-6-enoyl-CoA  (compartment x)
   Genes: EHHADH

2819. RE1527X
   NAD + (3S)-3-Hydroxydodec-cis-6-enoyl-CoA ⇌ Hydrogen Ion + NADH + 3-Oxolaur-6-Cis-Enoyl Coenzyme A  (compartment x)
   Genes: HSD17B4 or EHHADH

2820. Acetyl Coenzyme A C-Acyltransferase
   CoA + 3-Oxolaur-6-Cis-Enoyl Coenzyme A ⇌ Acetyl-CoA + 4-Decenoyl Coenzyme A  (compartment x)
   Genes: ACAA1

2821. Acetyl Coenzyme A C-Acyltransferase
   CoA + 3-Oxo-Dihomo-Gama-Linolenoyl Coenzyme A ⇌ Acetyl-CoA + Gamma-linolenoyl-CoA  (compartment x)
   Genes: ACAA1

2822. Acetyl Coenzyme A C-Acyltransferase
   CoA + "3-Oxo-6Z,9Z,12Z-Octadecatrienoyl Coenzyme A" ⇌ Acetyl-CoA + "4Z,7Z,10Z-Hexadecatrienoyl Coenzyme A"  (compartment x)
   Genes: ACAA1

2823. Acyl Coenzyme A Oxidase
   Oxygen + "4Z,7Z,10Z-Hexadecatrienoyl Coenzyme A" → Hydrogen peroxide + "2E,4Z,7Z,10Z-Hexadecatetraenoyl Coenzyme A"  (compartment x)
   Genes: ACOX3 or ACOX2 or ACOX1

2824. "2,4-Dienoyl Coenzyme A Reductase (NADPH)"
   Hydrogen Ion + NADPH + "2E,4Z,7Z,10Z-Hexadecatetraenoyl Coenzyme A" ⇌ NADP + "3Z,7Z,10Z-Hexadecatrienoyl Coenzyme A"  (compartment x)
   Genes: DECR2

2825. Dodecenoyl Coenzyme A Isomerase
   "3Z,7Z,10Z-Hexadecatrienoyl Coenzyme A" ⇌ "Trans,Cis,Cis-2,7,10-Hexadecatrienoyl Coenzyme A"  (compartment x)
   Genes: ECI2 or EHHADH

2826. Acetyl Coenzyme A C-Acyltransferase
   2 Hydrogen Ion + CoA + "3-Oxo-All-Cis-6,9,12,15,18-Tetracosapentaenoyl Coenzyme A" ⇌ Acetyl-CoA + Adrenyl coenzyme A  (compartment x)
   Genes: ACAA1

2827. Beta Oxidation of Long Chain Fatty Acid
   NAD + CoA + Oxygen + H2O + Adrenyl coenzyme A → Hydrogen Ion + NADH + Acetyl-CoA + Hydrogen peroxide + Arachidonyl-CoA  (compartment x)
   Genes: (HSD17B4 and ACAA1 and ACOX1) or (ACOX1 and ACAA1 and EHHADH) or (ACAA1 and ACOX1 and EHHADH) or (ACOX1 and HSD17B4 and ACAA1)

2828. Acyl Coenzyme A Oxidase
   Oxygen + Arachidonyl-CoA → Hydrogen peroxide + "2-Trans-Cis,Cis,Cis,Cis-4,8,11,14-Eicosapentaenoyl Coenzyme A"  (compartment x)
   Genes: ACOX3 or ACOX2 or ACOX1

2829. "2,4-Dienoyl Coenzyme A Reductase (NADPH)"
   Hydrogen Ion + NADPH + "2-Trans-Cis,Cis,Cis,Cis-4,8,11,14-Eicosapentaenoyl Coenzyme A" ⇌ NADP + "Trans-3-Cis-8,11,14-Eicosatetraenoyl Coenzyme A"  (compartment x)
   Genes: DECR2

2830. Dodecenoyl Coenzyme A Isomerase
   "Trans-2-Cis,Cis,Cis-8,11,14-Eicosatetraenoyl Coenzyme A" ⇌ "Trans-3-Cis-8,11,14-Eicosatetraenoyl Coenzyme A"  (compartment x)
   Genes: ECI2 or EHHADH

2831. Palmitoyl Coenzyme A Hydrolase
   Hydrogen Ion + CoA + Arachidonic acid → H2O + Arachidonyl-CoA  (compartment x)
   Genes: ACOT7 or ACOT2 or PPT1 or ACOT4 or ACOT1 or PPT2

2832. 3-Hydroxyacyl Coenzyme A Dehydrogenase
   NAD + (3S)-3-Hydroxylinoleoyl-CoA ⇌ Hydrogen Ion + NADH + 3-Oxolinoleoyl Coenzyme A  (compartment x)
   Genes: HSD17B4 or EHHADH

2833. 3-Hydroxyacyl Coenzyme A Dehydrogenase
   NAD + 3(S)-Hydroxy-Dihomo-Gama-Linolenoyl Coenzyme A ⇌ Hydrogen Ion + NADH + 3-Oxo-Dihomo-Gama-Linolenoyl Coenzyme A  (compartment x)
   Genes: HSD17B4 or EHHADH

2834. 3-Hydroxyacyl Coenzyme A Dehydrogenase
   NAD + "3(S)-Hydroxy-6Z,9Z,12Z-Octadecatrienoyl Coenzyme A" ⇌ Hydrogen Ion + NADH + "3-Oxo-6Z,9Z,12Z-Octadecatrienoyl Coenzyme A"  (compartment x)
   Genes: HSD17B4 or EHHADH

2835. Long-Chain-Aldehyde Dehydrogenase, EC 1.2.1.48
   NAD + H2O + Pristanal ⇌ 2 Hydrogen Ion + NADH + Pristanic acid  (compartment x)

2836. "Fatty Acid Beta Oxidation (C10:2->C10:1), Peroxisomal"
   Hydrogen Ion + NADPH + "2,4-Decadienoyl Coenzyme A" → NADP + 3-Decenoyl Coenzyme A  (compartment x)
   Genes: DECR2

2837. "Isomerization (C10:1), Peroxisomal"
   3-Decenoyl Coenzyme A → (2E)-Decenoyl-CoA  (compartment x)
   Genes: EHHADH or ECI2

2838. (S)-Hydroxydecanoyl Coenzyme A Hydro-Lyase, EC 4.2.1.17
   H2O + (2E)-Decenoyl-CoA → (S)-Hydroxydecanoyl-CoA  (compartment x)
   Genes: HADHA and EHHADH and ECHS1

2839. (S)-Hydroxydecanoyl Coenzyme A:NAD+ Oxidoreductase, EC 1.1.1.35
   NAD + (S)-Hydroxydecanoyl-CoA → Hydrogen Ion + NADH + 3-Oxodecanoyl-CoA  (compartment x)
   Genes: HADHA and EHHADH and HADH

2840. "Acetyl Coenzyme A C-Acetyltransferase (Octanoyl Coenzyme A), Peroxisomal", EC 2.3.1.16, 2.3.1.9
   CoA + 3-Oxodecanoyl-CoA → Acetyl-CoA + Octanoyl-CoA  (compartment x)
   Genes: ACAA1

2841. "Fatty Acid Beta Oxidation (C8->C6), Peroxisomal"
   NAD + CoA + Octanoyl-CoA + Oxygen + H2O → Hydrogen Ion + NADH + Acetyl-CoA + Hydrogen peroxide + Hexanoyl-CoA  (compartment x)
   Genes: ACOX1 and EHHADH and HSD17B4 and ACAA1

2842. "Fatty Acid Beta Oxidation (C10:3->C10:2), Peroxisomal"
   Hydrogen Ion + NADPH + "2,4,7-Decatrienoyl Coenzyme A" → NADP + "3,7-Decadienoyl Coenzyme A"  (compartment x)
   Genes: DECR2

2843. "Isomerization (C10:2), Peroxisomal"
   "3,7-Decadienoyl Coenzyme A" → "2,7-Decadienoyl Coenzyme A"  (compartment x)
   Genes: EHHADH or ECI2

2844. "Fatty Acid Beta Oxidation (C10:2->C8:1), Peroxisomal"
   NAD + CoA + H2O + "2,7-Decadienoyl Coenzyme A" → Hydrogen Ion + NADH + Acetyl-CoA + 5-Octenoyl Coenzyme A  (compartment x)
   Genes: EHHADH and HSD17B4 and ACAA1

2845. "Fatty Acid Beta Oxidation (C16:4->C16:3), Peroxisomal"
   Hydrogen Ion + NADPH + "2,4,7,10-Hexadecatetraenoyl Coenzyme A" → NADP + "3,7,10-Hexadecatrienoyl Coenzyme A"  (compartment x)
   Genes: DECR2

2846. "Isomerization (C16:3), Peroxisomal"
   "3,7,10-Hexadecatrienoyl Coenzyme A" → "2,7,10-Hexadecatrienoyl Coenzyme A"  (compartment x)
   Genes: EHHADH or ECI2

2847. "Fatty Acid Beta Oxidation (C16:3->C14:2), Peroxisomal"
   NAD + CoA + H2O + "2,7,10-Hexadecatrienoyl Coenzyme A" → Hydrogen Ion + NADH + Acetyl-CoA + "5,8-Tetradecadienoyl Coenzyme A"  (compartment x)
   Genes: EHHADH and HSD17B4 and ACAA1

2848. "Fatty Acid Beta Oxidation (C16:5->C16:4), Peroxisomal"
   Hydrogen Ion + NADPH + "2,4,7,10,13-Hexadecapentaenoyl Coenzyme A" → NADP + "3,7,10,13-Hexadecatetraenoyl Coenzyme A"  (compartment x)
   Genes: DECR2

2849. "Isomerization (C16:4), Peroxisomal"
   "3,7,10,13-Hexadecatetraenoyl Coenzyme A" → "2,7,10,13-Hexadecatetraenoyl Coenzyme A"  (compartment x)
   Genes: EHHADH or ECI2

2850. "Fatty Acid Beta Oxidation (C16:4->C14:3), Peroxisomal"
   NAD + CoA + H2O + "2,7,10,13-Hexadecatetraenoyl Coenzyme A" → Hydrogen Ion + NADH + Acetyl-CoA + "5,8,11-Tetradecatrienoyl Coenzyme A"  (compartment x)
   Genes: EHHADH and HSD17B4 and ACAA1